One subsystem of EMBL GEMs Olsenella uli DSM 7084, a genome-scale metabolic model of Olsenella uli DSM 7084: 7 reactions and 6 genes.
The model file names no subsystems; reactions are grouped by the subsystem or pathway that their identifiers have in BiGG, VMH, KEGG or MetaCyc, so a group may be only a fragment of its pathway.

reaction | equation | compartment | EC | gene rule | PMID
Fumarase | Fumarate + H2O <-> L-Malate | cytosol | 4.2.1.2 | fumC [WP_013251256_1] | -
Malate dehydrogenase | L-Malate + NAD+ <-> H+ + NADH + Oxaloacetate | cytosol | 1.1.1.37 | OLSU_RS00240 [WP_013250929_1] or OLSU_RS01360 [WP_013251146_1] | -
Citrate synthase | Acetyl-CoA + H2O + Oxaloacetate -> Citrate + CoA + H+ | cytosol | 2.3.3.3 | OLSU_RS02830 [WP_013251440_1] | -
Aconitase | Citrate <-> Isocitrate | cytosol | 4.2.1.3 | acnA [WP_013251718_1] | -
Aconitase (half-reaction B, Isocitrate hydro-lyase) | Cis-Aconitate + H2O <-> Isocitrate | cytosol | 4.2.1.3 | acnA [WP_013251718_1] | -
Isocitrate dehydrogenase (NADP) | Isocitrate + NADP+ <-> 2-Oxoglutarate + CO2 + NADPH | cytosol | 1.1.1.42 | OLSU_RS01780 [WP_013251234_1] | -
Aconitase (half-reaction A, Citrate hydro-lyase) | Citrate <-> Cis-Aconitate + H2O | cytosol | 4.2.1.3 | acnA [WP_013251718_1] | -

Genes: acnA, OLSU_RS02830, fumC, OLSU_RS01780, OLSU_RS00240, OLSU_RS01360

Subsystem: Citric Acid Cycle